Pathway: Metabolic pathways - Prevotella dentalis (part 1 of 5)
KEGG pathway pdt01100
Organism: Prevotella dentalis (Prokaryotes > Bacteria > Bacteroidota > Prevotella)
Projected from a reference pathway through KEGG orthologs, so not all of it need apply to this organism.
Class: Pathway map

[Fatty acid biosynthesis, elongation (module M00083, complete in this genome)]
Step 1: Acetyl-[acyl-carrier protein] + Malonyl-[acyl-carrier protein] <=> Acetoacetyl-[acp]. Acetyl-[acyl-carrier protein] + Malonyl-[acyl-carrier protein] <=> Acetoacetyl-[acp] + CO2 + Acyl-carrier protein (R04355, EC 2.3.1.179). Catalysed by 3-oxoacyl-[acyl-carrier-protein] synthase II: Prede_1405.
Step 2: Acetoacetyl-[acp] <=> (3R)-3-Hydroxybutanoyl-[acyl-carrier protein]. (3R)-3-Hydroxybutanoyl-[acyl-carrier protein] + NADP+ <=> Acetoacetyl-[acp] + NADPH + H+ (R04533, EC 1.1.1.100). Catalysed by 3-oxoacyl-[acyl-carrier protein] reductase: Prede_2095.
Step 3: (3R)-3-Hydroxybutanoyl-[acyl-carrier protein] <=> But-2-enoyl-[acyl-carrier protein]. (3R)-3-Hydroxybutanoyl-[acyl-carrier protein] <=> But-2-enoyl-[acyl-carrier protein] + H2O (R04428, EC 4.2.1.59). Catalysed by UDP-3-O-[3-hydroxymyristoyl] N-acetylglucosamine deacetylase / 3-hydroxyacyl-[acyl-carrier-protein] dehydratase: Prede_0553.
Step 4: But-2-enoyl-[acyl-carrier protein] <=> Butyryl-[acp]. Butyryl-[acp] + NAD+ <=> But-2-enoyl-[acyl-carrier protein] + NADH + H+ (R04429, EC 1.3.1.9). Catalysed by enoyl-[acyl-carrier protein] reductase I: Prede_1165. Alternatively: Butyryl-[acp] + NADP+ <=> But-2-enoyl-[acyl-carrier protein] + NADPH + H+ (R04430, EC 1.3.1.10). Catalysed by enoyl-[acyl-carrier protein] reductase I: Prede_1165.
Step 5: Butyryl-[acp] + Malonyl-[acyl-carrier protein] <=> 3-Oxohexanoyl-[acp]. Butyryl-[acp] + Malonyl-[acyl-carrier protein] <=> 3-Oxohexanoyl-[acp] + CO2 + Acyl-carrier protein (R04952, EC 2.3.1.179). Catalysed by 3-oxoacyl-[acyl-carrier-protein] synthase II: Prede_1405.
Step 6: 3-Oxohexanoyl-[acp] <=> (3R)-3-Hydroxyhexanoyl-[acyl-carrier protein]. (3R)-3-Hydroxyhexanoyl-[acyl-carrier protein] + NADP+ <=> 3-Oxohexanoyl-[acp] + NADPH + H+ (R04953, EC 1.1.1.100). Catalysed by 3-oxoacyl-[acyl-carrier protein] reductase: Prede_2095.
Step 7: (3R)-3-Hydroxyhexanoyl-[acyl-carrier protein] <=> trans-Hex-2-enoyl-[acp]. (3R)-3-Hydroxyhexanoyl-[acyl-carrier protein] <=> trans-Hex-2-enoyl-[acp] + H2O (R04954, EC 4.2.1.59). Catalysed by UDP-3-O-[3-hydroxymyristoyl] N-acetylglucosamine deacetylase / 3-hydroxyacyl-[acyl-carrier-protein] dehydratase: Prede_0553.
Step 8: trans-Hex-2-enoyl-[acp] <=> Hexanoyl-[acp]. Hexanoyl-[acp] + NAD+ <=> trans-Hex-2-enoyl-[acp] + NADH + H+ (R04955, EC 1.3.1.9). Catalysed by enoyl-[acyl-carrier protein] reductase I: Prede_1165. Alternatively: Hexanoyl-[acp] + NADP+ <=> trans-Hex-2-enoyl-[acp] + NADPH + H+ (R04956, EC 1.3.1.10). Catalysed by enoyl-[acyl-carrier protein] reductase I: Prede_1165.
Step 9: Hexanoyl-[acp] + Malonyl-[acyl-carrier protein] <=> 3-Oxooctanoyl-[acp]. Hexanoyl-[acp] + Malonyl-[acyl-carrier protein] <=> 3-Oxooctanoyl-[acp] + CO2 + Acyl-carrier protein (R04957, EC 2.3.1.179). Catalysed by 3-oxoacyl-[acyl-carrier-protein] synthase II: Prede_1405.
Step 10: 3-Oxooctanoyl-[acp] <=> (3R)-3-Hydroxyoctanoyl-[acyl-carrier protein]. (3R)-3-Hydroxyoctanoyl-[acyl-carrier protein] + NADP+ <=> 3-Oxooctanoyl-[acp] + NADPH + H+ (R04536, EC 1.1.1.100). Catalysed by 3-oxoacyl-[acyl-carrier protein] reductase: Prede_2095.
Step 11: (3R)-3-Hydroxyoctanoyl-[acyl-carrier protein] <=> trans-Oct-2-enoyl-[acp]. (3R)-3-Hydroxyoctanoyl-[acyl-carrier protein] <=> trans-Oct-2-enoyl-[acp] + H2O (R04537, EC 4.2.1.59). Catalysed by UDP-3-O-[3-hydroxymyristoyl] N-acetylglucosamine deacetylase / 3-hydroxyacyl-[acyl-carrier-protein] dehydratase: Prede_0553.
Step 12: trans-Oct-2-enoyl-[acp] <=> Octanoyl-[acp]. Octanoyl-[acp] + NAD+ <=> trans-Oct-2-enoyl-[acp] + NADH + H+ (R04958, EC 1.3.1.9). Catalysed by enoyl-[acyl-carrier protein] reductase I: Prede_1165. Alternatively: Octanoyl-[acp] + NADP+ <=> trans-Oct-2-enoyl-[acp] + NADPH + H+ (R04959, EC 1.3.1.10). Catalysed by enoyl-[acyl-carrier protein] reductase I: Prede_1165.
Step 13: Octanoyl-[acp] + Malonyl-[acyl-carrier protein] <=> 3-Oxodecanoyl-[acp]. Octanoyl-[acp] + Malonyl-[acyl-carrier protein] <=> 3-Oxodecanoyl-[acp] + CO2 + Acyl-carrier protein (R04960, EC 2.3.1.179). Catalysed by 3-oxoacyl-[acyl-carrier-protein] synthase II: Prede_1405.
Step 14: 3-Oxodecanoyl-[acp] <=> (3R)-3-Hydroxydecanoyl-[acyl-carrier protein]. (3R)-3-Hydroxydecanoyl-[acyl-carrier protein] + NADP+ <=> 3-Oxodecanoyl-[acp] + NADPH (R04534, EC 1.1.1.100). Catalysed by 3-oxoacyl-[acyl-carrier protein] reductase: Prede_2095.
Step 15: (3R)-3-Hydroxydecanoyl-[acyl-carrier protein] <=> trans-Dec-2-enoyl-[acp]. (3R)-3-Hydroxydecanoyl-[acyl-carrier protein] <=> trans-Dec-2-enoyl-[acp] + H2O (R04535, EC 4.2.1.59). Catalysed by UDP-3-O-[3-hydroxymyristoyl] N-acetylglucosamine deacetylase / 3-hydroxyacyl-[acyl-carrier-protein] dehydratase: Prede_0553.
Step 16: trans-Dec-2-enoyl-[acp] <=> Decanoyl-[acp]. Decanoyl-[acp] + NAD+ <=> trans-Dec-2-enoyl-[acp] + NADH + H+ (R04961, EC 1.3.1.9). Catalysed by enoyl-[acyl-carrier protein] reductase I: Prede_1165. Alternatively: Decanoyl-[acp] + NADP+ <=> trans-Dec-2-enoyl-[acp] + NADPH + H+ (R04962, EC 1.3.1.10). Catalysed by enoyl-[acyl-carrier protein] reductase I: Prede_1165.
Step 17: Decanoyl-[acp] + Malonyl-[acyl-carrier protein] <=> 3-Oxododecanoyl-[acp]. Decanoyl-[acp] + Malonyl-[acyl-carrier protein] <=> 3-Oxododecanoyl-[acp] + CO2 + Acyl-carrier protein (R04963, EC 2.3.1.179). Catalysed by 3-oxoacyl-[acyl-carrier-protein] synthase II: Prede_1405.
Step 18: 3-Oxododecanoyl-[acp] <=> (3R)-3-Hydroxydodecanoyl-[acyl-carrier protein]. (3R)-3-Hydroxydodecanoyl-[acyl-carrier protein] + NADP+ <=> 3-Oxododecanoyl-[acp] + NADPH + H+ (R04964, EC 1.1.1.100). Catalysed by 3-oxoacyl-[acyl-carrier protein] reductase: Prede_2095.
Step 19: (3R)-3-Hydroxydodecanoyl-[acyl-carrier protein] <=> trans-Dodec-2-enoyl-[acp]. (3R)-3-Hydroxydodecanoyl-[acyl-carrier protein] <=> trans-Dodec-2-enoyl-[acp] + H2O (R04965, EC 4.2.1.59). Catalysed by UDP-3-O-[3-hydroxymyristoyl] N-acetylglucosamine deacetylase / 3-hydroxyacyl-[acyl-carrier-protein] dehydratase: Prede_0553.
Step 20: trans-Dodec-2-enoyl-[acp] <=> Dodecanoyl-[acyl-carrier protein]. Dodecanoyl-[acyl-carrier protein] + NAD+ <=> trans-Dodec-2-enoyl-[acp] + NADH + H+ (R04724, EC 1.3.1.9). Catalysed by enoyl-[acyl-carrier protein] reductase I: Prede_1165. Alternatively: Dodecanoyl-[acyl-carrier protein] + NADP+ <=> trans-Dodec-2-enoyl-[acp] + NADPH + H+ (R04725, EC 1.3.1.10). Catalysed by enoyl-[acyl-carrier protein] reductase I: Prede_1165.
Step 21: Dodecanoyl-[acyl-carrier protein] + Malonyl-[acyl-carrier protein] <=> 3-Oxotetradecanoyl-[acp]. Dodecanoyl-[acyl-carrier protein] + Malonyl-[acyl-carrier protein] <=> 3-Oxotetradecanoyl-[acp] + CO2 + Acyl-carrier protein (R04726, EC 2.3.1.179). Catalysed by 3-oxoacyl-[acyl-carrier-protein] synthase II: Prede_1405.
Step 22: 3-Oxotetradecanoyl-[acp] <=> (3R)-3-Hydroxytetradecanoyl-[acyl-carrier protein]. (3R)-3-Hydroxytetradecanoyl-[acyl-carrier protein] + NADP+ <=> 3-Oxotetradecanoyl-[acp] + NADPH + H+ (R04566, EC 1.1.1.100). Catalysed by 3-oxoacyl-[acyl-carrier protein] reductase: Prede_2095.
Step 23: (3R)-3-Hydroxytetradecanoyl-[acyl-carrier protein] <=> trans-Tetradec-2-enoyl-[acp]. (3R)-3-Hydroxytetradecanoyl-[acyl-carrier protein] <=> trans-Tetradec-2-enoyl-[acp] + H2O (R04568, EC 4.2.1.59). Catalysed by UDP-3-O-[3-hydroxymyristoyl] N-acetylglucosamine deacetylase / 3-hydroxyacyl-[acyl-carrier-protein] dehydratase: Prede_0553.
Step 24: trans-Tetradec-2-enoyl-[acp] <=> Tetradecanoyl-[acp]. Tetradecanoyl-[acp] + NAD+ <=> trans-Tetradec-2-enoyl-[acp] + NADH + H+ (R04966, EC 1.3.1.9). Catalysed by enoyl-[acyl-carrier protein] reductase I: Prede_1165. Alternatively: Tetradecanoyl-[acp] + NADP+ <=> trans-Tetradec-2-enoyl-[acp] + NADPH + H+ (R04967, EC 1.3.1.10). Catalysed by enoyl-[acyl-carrier protein] reductase I: Prede_1165.
Step 25: Tetradecanoyl-[acp] + Malonyl-[acyl-carrier protein] <=> 3-Oxohexadecanoyl-[acp]. Tetradecanoyl-[acp] + Malonyl-[acyl-carrier protein] <=> 3-Oxohexadecanoyl-[acp] + CO2 + Acyl-carrier protein (R04968, EC 2.3.1.179). Catalysed by 3-oxoacyl-[acyl-carrier-protein] synthase II: Prede_1405.
Step 26: 3-Oxohexadecanoyl-[acp] <=> (3R)-3-Hydroxypalmitoyl-[acyl-carrier protein]. (3R)-3-Hydroxypalmitoyl-[acyl-carrier protein] + NADP+ <=> 3-Oxohexadecanoyl-[acp] + NADPH + H+ (R04543, EC 1.1.1.100). Catalysed by 3-oxoacyl-[acyl-carrier protein] reductase: Prede_2095.
Step 27: (3R)-3-Hydroxypalmitoyl-[acyl-carrier protein] <=> trans-Hexadec-2-enoyl-[acp]. (3R)-3-Hydroxypalmitoyl-[acyl-carrier protein] <=> trans-Hexadec-2-enoyl-[acp] + H2O (R04544, EC 4.2.1.59). Catalysed by UDP-3-O-[3-hydroxymyristoyl] N-acetylglucosamine deacetylase / 3-hydroxyacyl-[acyl-carrier-protein] dehydratase: Prede_0553.
Step 28: trans-Hexadec-2-enoyl-[acp] <=> Hexadecanoyl-[acp]. Hexadecanoyl-[acp] + NAD+ <=> trans-Hexadec-2-enoyl-[acp] + NADH + H+ (R04969, EC 1.3.1.9). Catalysed by enoyl-[acyl-carrier protein] reductase I: Prede_1165. Alternatively: Hexadecanoyl-[acp] + NADP+ <=> trans-Hexadec-2-enoyl-[acp] + NADPH + H+ (R04970, EC 1.3.1.10). Catalysed by enoyl-[acyl-carrier protein] reductase I: Prede_1165.

[Valine/isoleucine biosynthesis, pyruvate => valine / 2-oxobutanoate => isoleucine (module M00019, complete in this genome)]
Step 1: Pyruvate <=> (S)-2-Acetolactate. (S)-2-Acetolactate + CO2 <=> 2 Pyruvate (R00226, EC 2.2.1.6). Catalysed by acetolactate synthase I/II/III large subunit: Prede_0816; acetolactate synthase I/III small subunit: Prede_0815.
Step 2: (S)-2-Acetolactate <=> 3-Hydroxy-3-methyl-2-oxobutanoic acid (R05071, EC 1.1.1.86). Catalysed by ketol-acid reductoisomerase: Prede_0813.
Step 3: 3-Hydroxy-3-methyl-2-oxobutanoic acid => (R)-2,3-Dihydroxy-3-methylbutanoate. (R)-2,3-Dihydroxy-3-methylbutanoate + NADP+ <=> 3-Hydroxy-3-methyl-2-oxobutanoic acid + NADPH + H+ (R04440, EC 1.1.1.86). Catalysed by ketol-acid reductoisomerase: Prede_0813.
* Alternative to steps 2-3: (S)-2-Acetolactate => (R)-2,3-Dihydroxy-3-methylbutanoate. (R)-2,3-Dihydroxy-3-methylbutanoate + NADP+ <=> (S)-2-Acetolactate + NADPH + H+ (R04439, EC 1.1.1.86). Catalysed by ketol-acid reductoisomerase: Prede_0813.
Step 4: (R)-2,3-Dihydroxy-3-methylbutanoate <=> 3-Methyl-2-oxobutanoic acid. (R)-2,3-Dihydroxy-3-methylbutanoate <=> 3-Methyl-2-oxobutanoic acid + H2O (R04441, EC 4.2.1.9). Catalysed by dihydroxy-acid dehydratase: Prede_0817.
Step 5: 3-Methyl-2-oxobutanoic acid <=> L-Valine. L-Valine + 2-Oxoglutarate <=> 3-Methyl-2-oxobutanoic acid + L-Glutamate (R01214, EC 2.6.1.42). Catalysed by branched-chain amino acid aminotransferase: Prede_0441.
Step 6: New starting compound: 2-Oxobutanoate <=> (S)-2-Aceto-2-hydroxybutanoate. Pyruvate + 2-Oxobutanoate <=> (S)-2-Aceto-2-hydroxybutanoate + CO2 (R08648, EC 2.2.1.6). Catalysed by acetolactate synthase I/II/III large subunit: Prede_0816; acetolactate synthase I/III small subunit: Prede_0815.
Step 7: (S)-2-Aceto-2-hydroxybutanoate <=> (R)-3-Hydroxy-3-methyl-2-oxopentanoate (R05069, EC 1.1.1.86). Catalysed by ketol-acid reductoisomerase: Prede_0813.
Step 8: (R)-3-Hydroxy-3-methyl-2-oxopentanoate => (R)-2,3-Dihydroxy-3-methylpentanoate. (R)-2,3-Dihydroxy-3-methylpentanoate + NADP+ <=> (R)-3-Hydroxy-3-methyl-2-oxopentanoate + NADPH + H+ (R05068, EC 1.1.1.86). Catalysed by ketol-acid reductoisomerase: Prede_0813.
Step 9: (R)-2,3-Dihydroxy-3-methylpentanoate <=> (S)-3-Methyl-2-oxopentanoic acid. (R)-2,3-Dihydroxy-3-methylpentanoate <=> (S)-3-Methyl-2-oxopentanoic acid + H2O (R05070, EC 4.2.1.9). Catalysed by dihydroxy-acid dehydratase: Prede_0817.
Step 10: (S)-3-Methyl-2-oxopentanoic acid <=> L-Isoleucine. L-Isoleucine + 2-Oxoglutarate <=> (S)-3-Methyl-2-oxopentanoic acid + L-Glutamate (R02199, EC 2.6.1.42). Catalysed by branched-chain amino acid aminotransferase: Prede_0441.

[Histidine biosynthesis, PRPP => histidine (module M00026, complete in this genome)]
Step 1: 5-Phospho-alpha-D-ribose 1-diphosphate <=> 1-(5-Phospho-D-ribosyl)-ATP. 1-(5-Phospho-D-ribosyl)-ATP + Diphosphate <=> ATP + 5-Phospho-alpha-D-ribose 1-diphosphate (R01071, EC 2.4.2.17). Catalysed by ATP phosphoribosyltransferase: Prede_0672.
Step 2: 1-(5-Phospho-D-ribosyl)-ATP <=> Phosphoribosyl-AMP. 1-(5-Phospho-D-ribosyl)-ATP + H2O <=> Phosphoribosyl-AMP + Diphosphate (R04035, EC 3.6.1.31). Catalysed by phosphoribosyl-AMP cyclohydrolase / phosphoribosyl-ATP pyrophosphohydrolase: Prede_0594.
Step 3: Phosphoribosyl-AMP <=> 5-(5-Phospho-D-ribosylaminoformimino)-1-(5-phosphoribosyl)-imidazole-4-carboxamide. Phosphoribosyl-AMP + H2O <=> 5-(5-Phospho-D-ribosylaminoformimino)-1-(5-phosphoribosyl)-imidazole-4-carboxamide (R04037, EC 3.5.4.19). Catalysed by phosphoribosyl-AMP cyclohydrolase / phosphoribosyl-ATP pyrophosphohydrolase: Prede_0594.
Step 4: 5-(5-Phospho-D-ribosylaminoformimino)-1-(5-phosphoribosyl)-imidazole-4-carboxamide <=> N-(5'-Phospho-D-1'-ribulosylformimino)-5-amino-1-(5''-phospho-D-ribosyl)-4-imidazolecarboxamide (R04640, EC 5.3.1.16). Catalysed by phosphoribosylformimino-5-aminoimidazole carboxamide ribotide isomerase: Prede_0592.
Step 5: N-(5'-Phospho-D-1'-ribulosylformimino)-5-amino-1-(5''-phospho-D-ribosyl)-4-imidazolecarboxamide <=> D-erythro-1-(Imidazol-4-yl)glycerol 3-phosphate. N-(5'-Phospho-D-1'-ribulosylformimino)-5-amino-1-(5''-phospho-D-ribosyl)-4-imidazolecarboxamide + L-Glutamine <=> D-erythro-1-(Imidazol-4-yl)glycerol 3-phosphate + 1-(5'-Phosphoribosyl)-5-amino-4-imidazolecarboxamide + L-Glutamate (R04558, EC 4.3.2.10). Catalysed by imidazole glycerol-phosphate synthase subunit HisF: Prede_0593; imidazole glycerol-phosphate synthase subunit HisH: Prede_0591.
Step 6: D-erythro-1-(Imidazol-4-yl)glycerol 3-phosphate <=> 3-(Imidazol-4-yl)-2-oxopropyl phosphate. D-erythro-1-(Imidazol-4-yl)glycerol 3-phosphate <=> 3-(Imidazol-4-yl)-2-oxopropyl phosphate + H2O (R03457, EC 4.2.1.19). Catalysed by imidazoleglycerol-phosphate dehydratase / histidinol-phosphatase: Prede_1796.
Step 7: 3-(Imidazol-4-yl)-2-oxopropyl phosphate <=> L-Histidinol phosphate. L-Histidinol phosphate + 2-Oxoglutarate <=> 3-(Imidazol-4-yl)-2-oxopropyl phosphate + L-Glutamate (R03243, EC 2.6.1.9). Catalysed by histidinol-phosphate aminotransferase: Prede_0674.
Step 8: L-Histidinol phosphate <=> L-Histidinol. L-Histidinol phosphate + H2O <=> L-Histidinol + Orthophosphate (R03013, EC 3.1.3.15). Catalysed by imidazoleglycerol-phosphate dehydratase / histidinol-phosphatase: Prede_1796.
Step 9: L-Histidinol <=> L-Histidinal. L-Histidinol + NAD+ <=> L-Histidinal + NADH + H+ (R03012, EC 1.1.1.23). Catalysed by histidinol dehydrogenase: Prede_0673.
Step 10: L-Histidinal <=> L-Histidine. L-Histidinal + H2O + NAD+ <=> L-Histidine + NADH + H+ (R01163, EC 1.1.1.23). Catalysed by histidinol dehydrogenase: Prede_0673.

[Riboflavin biosynthesis, plants and bacteria, GTP => riboflavin/FMN/FAD (module M00125, complete in this genome)]
Step 1: GTP <=> 2,5-Diamino-6-(5-phospho-D-ribosylamino)pyrimidin-4(3H)-one. GTP + 4 H2O <=> Formate + 2,5-Diamino-6-(5-phospho-D-ribosylamino)pyrimidin-4(3H)-one + 2 Orthophosphate (R00425, EC 3.5.4.25). Catalysed by 3,4-dihydroxy 2-butanone 4-phosphate synthase / GTP cyclohydrolase II: Prede_0299.
Step 2: 2,5-Diamino-6-(5-phospho-D-ribosylamino)pyrimidin-4(3H)-one <=> 5-Amino-6-(5'-phosphoribosylamino)uracil. 2,5-Diamino-6-(5-phospho-D-ribosylamino)pyrimidin-4(3H)-one + H2O <=> 5-Amino-6-(5'-phosphoribosylamino)uracil + Ammonia (R03459, EC 3.5.4.26). Catalysed by diaminohydroxyphosphoribosylaminopyrimidine deaminase / 5-amino-6-(5-phosphoribosylamino)uracil reductase: Prede_1206.
Step 3: 5-Amino-6-(5'-phosphoribosylamino)uracil <=> 5-Amino-6-(5'-phospho-D-ribitylamino)uracil. 5-Amino-6-(5'-phospho-D-ribitylamino)uracil + NADP+ <=> 5-Amino-6-(5'-phosphoribosylamino)uracil + NADPH + H+ (R03458, EC 1.1.1.193). Catalysed by diaminohydroxyphosphoribosylaminopyrimidine deaminase / 5-amino-6-(5-phosphoribosylamino)uracil reductase: Prede_1206.
Step 4: 5-Amino-6-(5'-phospho-D-ribitylamino)uracil <=> 5-Amino-6-(1-D-ribitylamino)uracil. 5-Amino-6-(5'-phospho-D-ribitylamino)uracil + H2O <=> 5-Amino-6-(1-D-ribitylamino)uracil + Orthophosphate (R07280, EC 3.1.3.104). Catalysed by FMN hydrolase / 5-amino-6-(5-phospho-D-ribitylamino)uracil phosphatase: Prede_1689.
Step 5: New starting compound: D-Ribulose 5-phosphate <=> L-3,4-Dihydroxybutan-2-one 4-phosphate. D-Ribulose 5-phosphate <=> L-3,4-Dihydroxybutan-2-one 4-phosphate + Formate (R07281, EC 4.1.99.12). Catalysed by 3,4-dihydroxy 2-butanone 4-phosphate synthase / GTP cyclohydrolase II: Prede_0299.
Step 6: 5-Amino-6-(1-D-ribitylamino)uracil + L-3,4-Dihydroxybutan-2-one 4-phosphate <=> 6,7-Dimethyl-8-(D-ribityl)lumazine. 5-Amino-6-(1-D-ribitylamino)uracil + L-3,4-Dihydroxybutan-2-one 4-phosphate <=> 6,7-Dimethyl-8-(D-ribityl)lumazine + 2 H2O + Orthophosphate (R04457, EC 2.5.1.78). Catalysed by 6,7-dimethyl-8-ribityllumazine synthase: Prede_2331.
Step 7: 6,7-Dimethyl-8-(D-ribityl)lumazine <=> Riboflavin. 2 6,7-Dimethyl-8-(D-ribityl)lumazine <=> Riboflavin + 5-Amino-6-(1-D-ribitylamino)uracil (R00066, EC 2.5.1.9). Catalysed by riboflavin synthase: Prede_1862.
Step 8: Riboflavin <=> FMN. ATP + Riboflavin <=> ADP + FMN (R00549, EC 2.7.1.26). Catalysed by riboflavin kinase / FMN adenylyltransferase: Prede_0018.
Step 9: FMN <=> FAD. ATP + FMN <=> Diphosphate + FAD (R00161, EC 2.7.7.2). Catalysed by riboflavin kinase / FMN adenylyltransferase: Prede_0018.

[Lysine biosynthesis, DAP dehydrogenase pathway, aspartate => lysine (module M00526, complete in this genome)]
Step 1: L-Aspartate <=> 4-Phospho-L-aspartate. ATP + L-Aspartate <=> ADP + 4-Phospho-L-aspartate (R00480, EC 2.7.2.4). Catalysed by aspartate kinase: Prede_0596; bifunctional aspartokinase / homoserine dehydrogenase 1: Prede_2299.
Step 2: 4-Phospho-L-aspartate <=> L-Aspartate 4-semialdehyde. L-Aspartate 4-semialdehyde + Orthophosphate + NADP+ <=> 4-Phospho-L-aspartate + NADPH + H+ (R02291, EC 1.2.1.11). Catalysed by aspartate-semialdehyde dehydrogenase: Prede_1060.
Step 3: L-Aspartate 4-semialdehyde <=> (2S,4S)-4-Hydroxy-2,3,4,5-tetrahydrodipicolinate. L-Aspartate 4-semialdehyde + Pyruvate <=> (2S,4S)-4-Hydroxy-2,3,4,5-tetrahydrodipicolinate + H2O (R10147, EC 4.3.3.7). Catalysed by 4-hydroxy-tetrahydrodipicolinate synthase: Prede_1890.
Step 4: (2S,4S)-4-Hydroxy-2,3,4,5-tetrahydrodipicolinate <=> 2,3,4,5-Tetrahydrodipicolinate. 2,3,4,5-Tetrahydrodipicolinate + NAD+ + H2O <=> (2S,4S)-4-Hydroxy-2,3,4,5-tetrahydrodipicolinate + NADH + H+ (R04198, EC 1.17.1.8). Catalysed by 4-hydroxy-tetrahydrodipicolinate reductase: Prede_1497. Alternatively: 2,3,4,5-Tetrahydrodipicolinate + NADP+ + H2O <=> (2S,4S)-4-Hydroxy-2,3,4,5-tetrahydrodipicolinate + NADPH + H+ (R04199, EC 1.17.1.8). Catalysed by 4-hydroxy-tetrahydrodipicolinate reductase: Prede_1497.
Step 5: 2,3,4,5-Tetrahydrodipicolinate <=> L-2-Amino-6-oxoheptanedioate. L-2-Amino-6-oxoheptanedioate <=> 2,3,4,5-Tetrahydrodipicolinate + H2O (R04336). Non-enzymatic.
Step 6: L-2-Amino-6-oxoheptanedioate <=> meso-2,6-Diaminoheptanedioate. meso-2,6-Diaminoheptanedioate + NADP+ + H2O <=> L-2-Amino-6-oxoheptanedioate + Ammonia + NADPH + H+ (R02755, EC 1.4.1.16). Catalysed by diaminopimelate dehydrogenase: Prede_0951.
Step 7: meso-2,6-Diaminoheptanedioate <=> L-Lysine. meso-2,6-Diaminoheptanedioate <=> L-Lysine + CO2 (R00451, EC 4.1.1.20). Catalysed by diaminopimelate decarboxylase: Prede_0597.

[Citrate cycle, first carbon oxidation, oxaloacetate => 2-oxoglutarate (module M00010, complete in this genome)]
Step 1: Oxaloacetate + Acetyl-CoA <=> Citrate. Citrate + CoA <=> Acetyl-CoA + H2O + Oxaloacetate (R00351, EC 2.3.3.1). Catalysed by citrate synthase: Prede_2250.
Step 2: Citrate <=> Isocitrate. Citrate <=> cis-Aconitate + H2O (R01325, EC 4.2.1.3). Catalysed by aconitate hydratase: Prede_2249. Then: Isocitrate <=> cis-Aconitate + H2O (R01900, EC 4.2.1.3). Catalysed by aconitate hydratase: Prede_2249. Alternatively: Citrate <=> Isocitrate (R01324, EC 4.2.1.3). Catalysed by aconitate hydratase: Prede_2249.
Step 3: Isocitrate <=> 2-Oxoglutarate. Isocitrate + NADP+ <=> Oxalosuccinate + NADPH + H+ (R01899, EC 1.1.1.42). Catalysed by isocitrate dehydrogenase: Prede_1103. Then: Oxalosuccinate <=> 2-Oxoglutarate + CO2 (R00268, EC 1.1.1.42). Catalysed by isocitrate dehydrogenase: Prede_1103. Alternatively: Isocitrate + NADP+ <=> 2-Oxoglutarate + CO2 + NADPH + H+ (R00267, EC 1.1.1.42). Catalysed by isocitrate dehydrogenase: Prede_1103.

[Tryptophan biosynthesis, chorismate => tryptophan (module M00023, complete in this genome)]
Step 1: Chorismate <=> Anthranilate. Chorismate + Ammonia <=> Anthranilate + Pyruvate + H2O (R00985, EC 4.1.3.27). Catalysed by anthranilate synthase component I: Prede_2062; anthranilate synthase component II: Prede_2061. Alternatively: Chorismate + L-Glutamine <=> Anthranilate + Pyruvate + L-Glutamate (R00986, EC 4.1.3.27). Catalysed by anthranilate synthase component I: Prede_2062; anthranilate synthase component II: Prede_2061.
Step 2: Anthranilate <=> N-(5-Phospho-D-ribosyl)anthranilate. N-(5-Phospho-D-ribosyl)anthranilate + Diphosphate <=> Anthranilate + 5-Phospho-alpha-D-ribose 1-diphosphate (R01073, EC 2.4.2.18). Catalysed by anthranilate phosphoribosyltransferase: Prede_2067.
Step 3: N-(5-Phospho-D-ribosyl)anthranilate <=> 1-(2-Carboxyphenylamino)-1-deoxy-D-ribulose 5-phosphate (R03509, EC 5.3.1.24). Catalysed by phosphoribosylanthranilate isomerase: Prede_2065.
Step 4: 1-(2-Carboxyphenylamino)-1-deoxy-D-ribulose 5-phosphate <=> Indoleglycerol phosphate. 1-(2-Carboxyphenylamino)-1-deoxy-D-ribulose 5-phosphate <=> Indoleglycerol phosphate + CO2 + H2O (R03508, EC 4.1.1.48). Catalysed by indole-3-glycerol phosphate synthase: Prede_2066.
Step 5: Indoleglycerol phosphate <=> L-Tryptophan. L-Serine + Indoleglycerol phosphate <=> L-Tryptophan + D-Glyceraldehyde 3-phosphate + H2O (R02722, EC 4.2.1.20). Catalysed by tryptophan synthase alpha chain: Prede_2064; tryptophan synthase beta chain: Prede_2063; tryptophan synthase beta chain: Prede_0429.

[De novo pyrimidine biosynthesis, glutamine (+ PRPP) => UMP (module M00051, complete in this genome)]
Step 1: L-Glutamine <=> Carbamoyl phosphate. 2 ATP + L-Glutamine + HCO3- + H2O <=> 2 ADP + Orthophosphate + L-Glutamate + Carbamoyl phosphate (R00575, EC 6.3.5.5). Catalysed by carbamoyl-phosphate synthase large subunit: Prede_2329; carbamoyl-phosphate synthase small subunit: Prede_2328.
Step 2: Carbamoyl phosphate <=> N-Carbamoyl-L-aspartate. Carbamoyl phosphate + L-Aspartate <=> Orthophosphate + N-Carbamoyl-L-aspartate (R01397, EC 2.1.3.2). Catalysed by aspartate carbamoyltransferase catalytic subunit: Prede_0757; aspartate carbamoyltransferase regulatory subunit: Prede_0758.
Step 3: N-Carbamoyl-L-aspartate <=> (S)-Dihydroorotate. (S)-Dihydroorotate + H2O <=> N-Carbamoyl-L-aspartate (R01993, EC 3.5.2.3). Catalysed by dihydroorotase: Prede_0492.
Step 4: (S)-Dihydroorotate <=> Orotate. (S)-Dihydroorotate + NAD+ <=> Orotate + H+ + NADH (R01869, EC 1.3.1.14). Catalysed by dihydroorotate dehydrogenase electron transfer subunit: Prede_0858; dihydroorotate dehydrogenase (NAD+) catalytic subunit: Prede_0859.
Step 5: Orotate + 5-Phospho-alpha-D-ribose 1-diphosphate <=> Orotidine 5'-phosphate. Orotidine 5'-phosphate + Diphosphate <=> Orotate + 5-Phospho-alpha-D-ribose 1-diphosphate (R01870, EC 2.4.2.10). Catalysed by orotate phosphoribosyltransferase: Prede_1210.
Step 6: Orotidine 5'-phosphate <=> UMP. Orotidine 5'-phosphate <=> UMP + CO2 (R00965, EC 4.1.1.23). Catalysed by orotidine-5'-phosphate decarboxylase: Prede_0631.

[Galacturonate degradation, bacteria, galacturonate => pyruvate + glyceraldehyde-3P (module M00631, complete in this genome)]
Step 1: D-Galacturonate <=> D-Tagaturonate (R01983, EC 5.3.1.12). Catalysed by glucuronate isomerase: Prede_2325.
Step 2: D-Tagaturonate <=> D-Altronate. D-Altronate + NAD+ <=> D-Tagaturonate + NADH + H+ (R02555, EC 1.1.1.58). Catalysed by tagaturonate reductase: Prede_2292.
Step 3: D-Altronate <=> 2-Dehydro-3-deoxy-D-gluconate. D-Altronate <=> 2-Dehydro-3-deoxy-D-gluconate + H2O (R01540, EC 4.2.1.7). Catalysed by altronate hydrolase: Prede_1874.
Step 4: 2-Dehydro-3-deoxy-D-gluconate <=> 2-Dehydro-3-deoxy-6-phospho-D-gluconate. ATP + 2-Dehydro-3-deoxy-D-gluconate <=> ADP + 2-Dehydro-3-deoxy-6-phospho-D-gluconate (R01541, EC 2.7.1.45). Catalysed by 2-dehydro-3-deoxygluconokinase: Prede_0135, Prede_1872.
Step 5: 2-Dehydro-3-deoxy-6-phospho-D-gluconate <=> Pyruvate + D-Glyceraldehyde 3-phosphate. 2-Dehydro-3-deoxy-6-phospho-D-gluconate <=> D-Glyceraldehyde 3-phosphate + Pyruvate (R05605, EC 4.1.2.14). Catalysed by 2-dehydro-3-deoxyphosphogluconate aldolase / (4S)-4-hydroxy-2-oxoglutarate aldolase: Prede_1871.

[CMP-KDO biosynthesis, ribulose-5P => CMP-KDO (module M00063, complete in this genome)]
Step 1: D-Ribulose 5-phosphate <=> D-Arabinose 5-phosphate. D-Arabinose 5-phosphate <=> D-Ribulose 5-phosphate (R01530, EC 5.3.1.13). Catalysed by arabinose-5-phosphate isomerase: Prede_1925.
Step 2: D-Arabinose 5-phosphate <=> 3-Deoxy-D-manno-octulosonate 8-phosphate. 3-Deoxy-D-manno-octulosonate 8-phosphate + Orthophosphate <=> Phosphoenolpyruvate + D-Arabinose 5-phosphate + H2O (R03254, EC 2.5.1.55). Catalysed by 2-dehydro-3-deoxyphosphooctonate aldolase (KDO 8-P synthase): Prede_1924.
Step 3: 3-Deoxy-D-manno-octulosonate 8-phosphate <=> 3-Deoxy-D-manno-octulosonate. 3-Deoxy-D-manno-octulosonate 8-phosphate + H2O <=> 3-Deoxy-D-manno-octulosonate + Orthophosphate (R03350, EC 3.1.3.45). Catalysed by 3-deoxy-D-manno-octulosonate 8-phosphate phosphatase (KDO 8-P phosphatase): Prede_0507.
Step 4: 3-Deoxy-D-manno-octulosonate <=> CMP-3-deoxy-D-manno-octulosonate. CTP + 3-Deoxy-D-manno-octulosonate <=> Diphosphate + CMP-3-deoxy-D-manno-octulosonate (R03351, EC 2.7.7.38). Catalysed by 3-deoxy-manno-octulosonate cytidylyltransferase (CMP-KDO synthetase): Prede_0679.

[C1-unit interconversion, prokaryotes (module M00140, complete in this genome)]
Step 1: Tetrahydrofolate <=> 5,10-Methylenetetrahydrofolate. 5,10-Methylenetetrahydrofolate + Glycine + H2O <=> Tetrahydrofolate + L-Serine (R00945, EC 2.1.2.1). Catalysed by glycine hydroxymethyltransferase: Prede_0759.
Step 2: 5,10-Methylenetetrahydrofolate <=> 5,10-Methenyltetrahydrofolate. 5,10-Methylenetetrahydrofolate + NADP+ <=> 5,10-Methenyltetrahydrofolate + NADPH (R01220, EC 1.5.1.5). Catalysed by methylenetetrahydrofolate dehydrogenase (NADP+) / methenyltetrahydrofolate cyclohydrolase: Prede_0820.
Step 3: 5,10-Methenyltetrahydrofolate <=> 10-Formyltetrahydrofolate. 5,10-Methenyltetrahydrofolate + H2O <=> 10-Formyltetrahydrofolate + H+ (R01655, EC 3.5.4.9). Catalysed by methylenetetrahydrofolate dehydrogenase (NADP+) / methenyltetrahydrofolate cyclohydrolase: Prede_0820.
Step 4: 10-Formyltetrahydrofolate <=> Tetrahydrofolate. Tetrahydrofolate + Formate + ATP <=> ADP + Orthophosphate + 10-Formyltetrahydrofolate (R00943, EC 6.3.4.3). Catalysed by formate--tetrahydrofolate ligase: Prede_0959.

[Isoleucine biosynthesis, pyruvate => 2-oxobutanoate (module M00535, complete in this genome)]
Step 1: Pyruvate <=> (R)-2-Methylmalate. Acetyl-CoA + Pyruvate + H2O <=> (R)-2-Methylmalate + CoA (R07399, EC 2.3.3.21). Catalysed by (R)-citramalate synthase: Prede_0774.
Step 2: (R)-2-Methylmalate <=> 2-Methylmaleate. (R)-2-Methylmalate <=> 2-Methylmaleate + H2O (R03896, EC 4.2.1.35). Catalysed by 3-isopropylmalate/(R)-2-methylmalate dehydratase large subunit: Prede_0776; 3-isopropylmalate/(R)-2-methylmalate dehydratase small subunit: Prede_0775.
Step 3: 2-Methylmaleate <=> D-erythro-3-Methylmalate. 2-Methylmaleate + H2O <=> D-erythro-3-Methylmalate (R03898, EC 4.2.1.35). Catalysed by 3-isopropylmalate/(R)-2-methylmalate dehydratase large subunit: Prede_0776; 3-isopropylmalate/(R)-2-methylmalate dehydratase small subunit: Prede_0775.
Step 4: D-erythro-3-Methylmalate <=> 2-Oxobutanoate. 2-Oxobutanoate + CO2 + NADH + H+ <=> D-erythro-3-Methylmalate + NAD+ (R00994, EC 1.1.1.85). Catalysed by 3-isopropylmalate dehydrogenase: Prede_0773.

[Glycine cleavage system (module M00621, complete in this genome)]
Step 1: Glycine + Lipoylprotein <=> [Protein]-S8-aminomethyldihydrolipoyllysine + CO2 (R03425, EC 1.4.4.2). Catalysed by glycine cleavage system P protein (glycine dehydrogenase) subunit 1: Prede_1943; glycine cleavage system P protein (glycine dehydrogenase) subunit 2: Prede_1944.
Step 2: [Protein]-S8-aminomethyldihydrolipoyllysine + Tetrahydrofolate <=> Dihydrolipoylprotein + 5,10-Methylenetetrahydrofolate + Ammonia (R04125, EC 2.1.2.10). Catalysed by glycine cleavage system T protein (aminomethyltransferase): Prede_1941.
Step 3: Dihydrolipoylprotein <=> Lipoylprotein. Dihydrolipoylprotein + NAD+ <=> Lipoylprotein + NADH + H+ (R03815, EC 1.8.1.4). Catalysed by dihydrolipoyl dehydrogenase: Prede_1945.
Step 4: From the substrate of step 2: Glycine + Tetrahydrofolate <=> Ammonia + 5,10-Methylenetetrahydrofolate. Glycine + Tetrahydrofolate + NAD+ <=> 5,10-Methylenetetrahydrofolate + Ammonia + CO2 + NADH + H+ (R01221, EC 1.4.1.27). Catalysed by glycine cleavage system P protein (glycine dehydrogenase) subunit 1: Prede_1943; glycine cleavage system P protein (glycine dehydrogenase) subunit 2: Prede_1944; dihydrolipoyl dehydrogenase: Prede_1945; glycine cleavage system T protein (aminomethyltransferase): Prede_1941; glycine cleavage system H protein: Prede_1942.

[Leucine biosynthesis, 2-oxoisovalerate => 2-oxoisocaproate (module M00432, complete in this genome)]
Step 1: 3-Methyl-2-oxobutanoic acid + Acetyl-CoA <=> alpha-Isopropylmalate. alpha-Isopropylmalate + CoA <=> Acetyl-CoA + 3-Methyl-2-oxobutanoic acid + H2O (R01213, EC 2.3.3.13). Catalysed by 2-isopropylmalate synthase: Prede_0777.
Step 2: alpha-Isopropylmalate => (2R,3S)-3-Isopropylmalate. alpha-Isopropylmalate <=> 2-Isopropylmaleate + H2O (R03968, EC 4.2.1.33). Catalysed by 3-isopropylmalate/(R)-2-methylmalate dehydratase large subunit: Prede_0776; 3-isopropylmalate/(R)-2-methylmalate dehydratase small subunit: Prede_0775. Then: (2R,3S)-3-Isopropylmalate <=> 2-Isopropylmaleate + H2O (R04001, EC 4.2.1.33). Catalysed by 3-isopropylmalate/(R)-2-methylmalate dehydratase large subunit: Prede_0776; 3-isopropylmalate/(R)-2-methylmalate dehydratase small subunit: Prede_0775.
Step 3: (2R,3S)-3-Isopropylmalate <=> 4-Methyl-2-oxopentanoate. (2R,3S)-3-Isopropylmalate + NAD+ <=> (2S)-2-Isopropyl-3-oxosuccinate + NADH + H+ (R04426, EC 1.1.1.85). Catalysed by 3-isopropylmalate dehydrogenase: Prede_0773. Then: 4-Methyl-2-oxopentanoate + CO2 <=> (2S)-2-Isopropyl-3-oxosuccinate (R01652). Non-enzymatic.
